# Homologous recombination - Candidatus Portiera aleyrodidarum AF-CAI
KEGG pathway pli03440
Organism: Candidatus Portiera aleyrodidarum AF-CAI (Prokaryotes > Bacteria > other Gammaproteobacteria > Portiera)
The steps and any description are KEGG's general ones. This genome's genes are matched to them by orthology.
Class: Genetic Information Processing > Replication and repair

[Genes]
* pnp (PLF_003): Polyribonucleotide nucleotidyltransferase [K00962; EC 2.7.7.8]
* ruvC (PLF_207): Crossover junction endodeoxyribonuclease RuvC [K01159; EC 3.1.21.10]
* dnaB (PLF_165): Replicative DNA helicase [K02314; EC 5.6.2.3]
* dnaE (PLF_024): DNA polymerase III subunit alpha [K02337; EC 2.7.7.7]
* dnaN (PLF_280): DNA polymerase III subunit beta [K02338; EC 2.7.7.7]
* holA (PLF_077): DNA polymerase III subunit delta [K02340; EC 2.7.7.7]
* holB (PLF_040): DNA polymerase III subunit delta' [K02341; EC 2.7.7.7]
* dnaQ (PLF_059): DNA polymerase III subunit epsilon [K02342; EC 2.7.7.7]
* dnaX (PLF_175): DNA polymerase III subunit gamma [K02343; EC 2.7.7.7]
* ssb (PLF_111): single-strand DNA-binding protein [K03111]
